AGORA2 Lactobacillus paracasei subsp paracasei Lpp226: Thiamine metabolism
Organism: Lactobacillus paracasei subsp paracasei Lpp226
13 reactions and 20 genes.
Reactions are grouped by the subsystem they have in other AGORA2 strains.

reaction | equation | compartment | EC | gene rule | PMID
AHMMPS: 4-amino-5-hydroxymethyl-2-methylpyrimidine synthetase | 5-amino-1-(5-phospho-D-ribosyl)imidazole + H2O → 4-Amino-5-hydroxymethyl-2-methylpyrimidine + glycolaldehyde + 0.5 O2 + phosphate | cytoplasm | - | - | -
HMPK1: hydroxymethylpyrimidine kinase (ATP) | 4-Amino-5-hydroxymethyl-2-methylpyrimidine + ATP → 4-Amino-2-methyl-5-phosphomethylpyrimidine + ADP + H+ | cytoplasm | 2.7.1.49 | LPP226_RS12675 or LPP226_RS03405 | -
PMPK: phosphomethylpyrimidine kinase | 4-Amino-2-methyl-5-phosphomethylpyrimidine + ATP → 2-Methyl-4-amino-5-hydroxymethylpyrimidine diphosphate + ADP | cytoplasm | 2.7.4.7 | 1256226.3.136_18.peg or 1256226.3.2273_18.peg | -
TMPPP: thiamine-phosphate diphosphorylase | 2-Methyl-4-amino-5-hydroxymethylpyrimidine diphosphate + 4-Methyl-5-(2-phosphoethyl)-thiazole + H+ → Diphosphate + Thiamin monophosphate | cytoplasm | 2.5.1.3 | LPP226_RS03400 | -
THMP: Thiamin Phosphatase | H2O + Thiamin monophosphate → phosphate + Thiamin | cytoplasm | 3.1.3.1, 3.1.3.100, 3.1.3.2 | - | -
TMDPK: Thiamin Pyrophosphokinase (Ec 2.7.6.2) | ATP + Thiamin → AMP + H+ + Thiamine diphosphate | cytoplasm | 2.7.6.2 | LPP226_RS05065 | -
TMK: thiamine kinase | ATP + Thiamin → ADP + H+ + Thiamin monophosphate | cytoplasm | 2.7.1.89 | WP_003568831.1 | -
TMPK: thiamine-phosphate kinase | ATP + Thiamin monophosphate → ADP + Thiamine diphosphate | cytoplasm | 2.7.4.16 | LPP226_RS10975 or WP_003564536.1 | -
TMPPP_1: Thiamine-phosphate diphosphorylase | 2-Methyl-4-amino-5-hydroxymethylpyrimidine diphosphate + 4-Methyl-5-[2-(phosphonooxy)ethyl]-1,3-thiazole-2-carboxylate + 2 H+ ⇌ CO2 + Diphosphate + Thiamin monophosphate | cytoplasm | - | 1256226.3.2274_5.peg | -
TMN: thiaminase | H2O + Thiamin → 4-Amino-5-hydroxymethyl-2-methylpyrimidine + 4-Methyl-5-(2-hydroxyethyl)-thiazole + H+ | cytoplasm | 3.5.99.2 | LPP226_RS03385 or LPP226_RS02980 or WP_003571992.1 | -
HETZK: hydroxyethylthiazole kinase | 4-Methyl-5-(2-hydroxyethyl)-thiazole + ATP → 4-Methyl-5-(2-phosphoethyl)-thiazole + ADP + H+ | cytoplasm | 2.7.1.50 | WP_012490901.1 or LPP226_RS03395 | -
THII: tRNA uracil 4-sulfurtransferase | Adenylyl-[ThiS protein] + S-sulfanylcysteine-[IscS protein] + NADPH ⇌ AMP + HS-[IscS protein] + NADP+ + Thiocarboxy-[ThiS protein] | cytoplasm | - | 1256226.3.1499_21.peg | -
THZPSN: thiazole phosphate synthesis | ATP + L-cysteine + 1-deoxy-D-xylulose 5-phosphate + L-tyrosine → 4-Hydroxy-benzyl alcohol + 4-Methyl-5-(2-phosphoethyl)-thiazole + L-alanine + AMP + CO2 + H2O + H+ + Diphosphate | cytoplasm | - | unknown genes and (LPP226_RS05450 or WP_012491544.1 or WP_003570154.1) and unknown gene and LPP226_RS11210 and unknown gene | -

Genes: WP_012490901.1, LPP226_RS03395, LPP226_RS12675, LPP226_RS03405, 1256226.3.136_18.peg, 1256226.3.2273_18.peg, 1256226.3.1499_21.peg, LPP226_RS05450, WP_012491544.1, WP_003570154.1, LPP226_RS11210, LPP226_RS05065, WP_003568831.1, LPP226_RS03385, LPP226_RS02980, WP_003571992.1, LPP226_RS10975, WP_003564536.1, LPP226_RS03400, 1256226.3.2274_5.peg